One subsystem of Path2Models BMID000000141954, a genome-scale metabolic model of Salmonella typhimurium (strain 4/74): 32 reactions and 42 genes.
The model assigns no subsystems; reactions are grouped by the KEGG pathway of their KEGG reaction, so a group may be only a fragment of its pathway. Arrows are two-way because the pipeline did not curate directions.

reaction | equation | compartment | EC | gene rule | PMID
alpha-D-Glucose 6-phosphate ketol-isomerase | beta-D-fructofuranose 6-phosphate(2-) ⇌ alpha-D-glucose 6-phosphate(2-) | intracellular | 5.3.1.9 | STM474_2892 or STM474_4415 or MetaCyc_GH9O_5189_MONOMER | -
alpha-D-Glucose 1-phosphate 1,6-phosphomutase | alpha-D-glucose 6-phosphate(2-) ⇌ alpha-D-glucose 1-phosphate(2-) | intracellular | 5.4.2.10, 5.4.2.2, 5.4.2.5, 5.4.2.6, 5.4.2.8 | STM474_0719 or MetaCyc_GH9O_2836_MONOMER | -
UTP:alpha-D-glucose-1-phosphate uridylyltransferase | H(+) + diphosphate(3-) + UDP-D-glucose(2-) ⇌ H(+) + UTP (3-) + alpha-D-glucose 1-phosphate(2-) | intracellular | 2.7.7.9 | STM474_1769 or STM474_2183 or MetaCyc_GH9O_930_MONOMER or MetaCyc_GH9O_1487_MONOMER | -
UDP-glucose glucophosphohydrolase | H2O + UDP-D-glucose(2-) ⇌ 2 H(+) + UMP(2-) + alpha-D-glucose 1-phosphate(2-) | intracellular | 3.6.1.45, 3.6.1.8, 3.6.1.9 | STM474_3098 | -
CTP:alpha-D-glucose-1-phosphate cytidylyltransferase | H(+) + diphosphate(3-) + CDP-D-glucose(2-) ⇌ H(+) + CTP(3-) + alpha-D-glucose 1-phosphate(2-) | intracellular | 2.7.7.33 | STM474_2177 | -
ATP:alpha-D-glucose-1-phosphate adenylyltransferase | H(+) + ATP + alpha-D-glucose 1-phosphate(2-) ⇌ diphosphate(3-) + ADP-D-glucose | intracellular | 2.7.7.27 | STM474_3703 or MetaCyc_GH9O_4380_MONOMER | -
ADP-glucose:1,4-alpha-D-glucan 4-alpha-D-glucosyltransferase | linear maltodextrin + ADP ⇌ ADP-D-glucose + linear maltodextrin | intracellular | 2.4.1.21 | STM474_3702 | -
1,4-alpha-D-Glucan:1,4-alpha-D-glucan 6-alpha-D-(1,4-alpha-D-glucano)-transferase | linear maltodextrin ⇌ starch | intracellular | 2.4.1.18 | STM474_3705 | -
1,4-alpha-D-Glucan glucanohydrolase | starch ⇌ starch + H2O | intracellular | 3.2.1.1 | STM474_1995 or STM474_3836 | -
1,4-alpha-D-Glucan:orthophosphate alpha-D-glucosyltransferase | linear maltodextrin + alpha-D-glucose 1-phosphate(2-) ⇌ starch + phosphate | intracellular | 2.4.1.1 | STM474_3682 or STM474_3701 | -
R09995 | alpha,alpha-trehalose ⇌ starch | intracellular | - | STM474_1570 or STM474_1571 or STM474_3704 | -
1,4-alpha-D-Glucan:1,4-alpha-D-glucan 4-alpha-D-glycosyltransferase | maltose ⇌ D-glucopyranose + linear maltodextrin | intracellular | 2.4.1.25 | STM474_3681 or STM474_0420 or STM474_4196 | -
alpha,alpha-trehalose glucohydrolase | alpha,alpha-trehalose + H2O ⇌ 2 D-glucopyranose | intracellular | 3.2.1.28 | STM474_1817 or STM474_3771 | -
alpha,alpha-Trehalose-6-phosphate phosphoglucohydrolase | H2O + alpha,alpha-trehalose 6-phosphate(2-) ⇌ D-glucopyranose + beta-D-glucose 6-phosphate(2-) | intracellular | 3.2.1.122, 3.2.1.93 | STM474_4650 | -
beta-D-Glucose 1-phosphate 1,6-phosphomutase | beta-D-glucose 1-phosphate(2-) ⇌ beta-D-glucose 6-phosphate(2-) | intracellular | 5.4.2.6 | - | -
D-Glucose-1-phosphate:D-glucose-1-phosphate 6-phosphotransferase | alpha-D-glucose 1,6-bisphosphate(4-) + alpha-D-glucose ⇌ 2 alpha-D-glucose 1-phosphate(2-) | intracellular | 2.7.1.41 | STM474_1110 | -
ATP:alpha-D-glucose 6-phosphotransferase | H(+) + alpha-D-glucose 6-phosphate(2-) + ADP ⇌ ATP + alpha-D-glucose | intracellular | 2.7.1.1, 2.7.1.2 | STM474_2504 | -
sucrose alpha-glucohydrolase | sucrose + H2O ⇌ beta-D-fructofuranose + alpha-D-glucose | intracellular | 3.2.1.20, 3.2.1.21, 3.2.1.22, 3.2.1.26, 3.2.1.48 | STM474_0420 or STM474_4196 | -
D-Glucoside glucohydrolase | H2O + D-glucoside ⇌ a primary alcohol + alpha-D-glucose | intracellular | 3.2.1.21 | STM474_2255 | -
maltose glucohydrolase | maltose + H2O ⇌ 2 alpha-D-glucose | intracellular | 3.2.1.20 | STM474_0420 or STM474_4196 or STM474_3681 | -
alpha-D-Glucose 6-phosphate phosphohydrolase | H2O + alpha-D-glucose 6-phosphate(2-) ⇌ phosphate + alpha-D-glucose | intracellular | 3.1.3.9 | STM474_2504 | -
ATP:D-fructose 6-phosphotransferase | H(+) + ADP + beta-D-fructofuranose 6-phosphate(2-) ⇌ beta-D-fructofuranose + ATP | intracellular | 2.7.1.1, 2.7.1.4 | STM474_0410 or STM474_4248 | -
UDPglucose:D-glucose-6-phosphate 1-alpha-D-glucosyltransferase | H(+) + UDP + alpha,alpha-trehalose 6-phosphate(2-) ⇌ alpha-D-glucose 6-phosphate(2-) + UDP-D-glucose(2-) | intracellular | 2.4.1.15 | STM474_1960 or MetaCyc_GH9O_1228_MONOMER | -
UDP-glucose:NAD+ 6-oxidoreductase | H2O + UDP-D-glucose(2-) + 2 NAD(+) ⇌ 3 H(+) + 2 NADH(2-) + UDP-alpha-D-glucuronate(3-) | intracellular | 1.1.1.22 | STM474_2165 | -
UDP-glucose:glycogen 4-alpha-D-glucosyltransferase | UDP + Cellulose ⇌ UDP-D-glucose(2-) + Cellulose | intracellular | 2.4.1.12 | STM474_3788 | -
1,4-beta-D-Glucan glucohydrolase | H2O + Cellulose ⇌ beta-D-glucose + Cellulose | intracellular | 3.2.1.21 | STM474_2255 | -
cellobiose glucohydrolase | H2O + cellobiose ⇌ 2 beta-D-glucose | intracellular | 3.2.1.21 | STM474_2255 | -
1,4-(1,3;1,4)-beta-D-Glucan 4-glucanohydrolase | H2O + Cellulose ⇌ cellobiose + Cellulose | intracellular | 3.2.1.4, 3.2.1.91 | STM474_3786 | -
Pectin pectylhydrolase | H2O + a pectin ⇌ methanol + Pectate | intracellular | 3.1.1.11 | STM474_0811 | -
Trehalose-6-phosphate phosphohydrolase | H2O + alpha,alpha-trehalose 6-phosphate(2-) ⇌ alpha,alpha-trehalose + phosphate | intracellular | 3.1.3.12 | STM474_1961 or MetaCyc_GH9O_1227_MONOMER | -
R02780 | 2 H(+) + alpha,alpha-trehalose 6-phosphate(2-) + Protein histidine ⇌ alpha,alpha-trehalose + Protein N(pi)-phospho-L-histidine | intracellular | 2.7.1.69 | STM474_2536 | -
Protein-N(pai)-phosphohistidine:sugar N(pai)-phosphotransferase | 2 H(+) + maltose 6'-phosphate(2-) + Protein histidine ⇌ maltose + Protein N(pi)-phospho-L-histidine | intracellular | 2.7.1.69 | STM474_2536 | -

Genes: STM474_2892, STM474_4415, MetaCyc_GH9O_5189_MONOMER, STM474_0719, MetaCyc_GH9O_2836_MONOMER, STM474_2504, STM474_1769, STM474_2183, MetaCyc_GH9O_930_MONOMER, MetaCyc_GH9O_1487_MONOMER, STM474_2165, STM474_0811, STM474_0410, STM474_4248, STM474_3098, STM474_2255, STM474_0420, STM474_4196, STM474_3786, STM474_3788, STM474_2177, STM474_1960, MetaCyc_GH9O_1228_MONOMER, STM474_3703, MetaCyc_GH9O_4380_MONOMER, STM474_3705, STM474_1961, MetaCyc_GH9O_1227_MONOMER, STM474_1817, STM474_3771, STM474_4650, STM474_1995, STM474_3836, STM474_3681, STM474_3682, STM474_3701, STM474_3702, STM474_2536, STM474_1570, STM474_1571, STM474_3704, STM474_1110

Subsystem: Starch and sucrose metabolism